One subsystem of AGORA2 Cutibacterium acnes J165, a genome-scale metabolic model of Cutibacterium acnes J165, version 2.01: 3 reactions and 4 genes.

1. Glucosyltransferase IV, reversible, EC 2.4.1.-
   phosphate + Sucrose <=> D-Fructose + D-Glucose 1-phosphate  (cytosol)
   Genes: HMPREF9207_RS08285

2. D-glycero-D-manno-heptose 1,7-bisphosphate phosphatase, EC 3.1.3.82, 3.1.3.83
   D-Glycero-D-manno-heptose 1,7-bisphosphate + H2O => D-Glycero-D-manno-heptose 1-phosphate + phosphate  (cytosol)
   Genes: WP_032497236.1

3. 3-deoxy-manno-octulosonate cytidylyltransferase, EC 2.7.7.38
   CTP + 3-Deoxy-D-manno-2-octulosonate => CMP-3-deoxy-D-manno-octulosonate + Diphosphate  (cytosol)
   Genes: HMPREF9207_RS01415 or WP_002516978.1

Genes: HMPREF9207_RS08285, WP_032497236.1, HMPREF9207_RS01415, WP_002516978.1

Subsystem: Lipopolysaccharide biosynthesis